De Novo Triacylglycerol Biosynthesis TG(24:1(15Z)/20:3(8Z,11Z,14Z)/20:3(8Z,11Z,14Z)) (SMP0037117, PW038020)

Organism: Homo sapiens
Category: Metabolic

Summary
A triglyceride (TG, triacylglycerol, TAG, or triacylglyceride) is an ester derived from glycerol and three fatty acids. Triglycerides are the main constituents of body fat in humans and other animals, as well as vegetable fat. They are also present in the blood to enable the bidirectional transference of adipose fat and blood glucose from the liver, and are a major component of human skin oils. (Wikipedia) De novo biosynthesis of triglycerides is also known as the phosphatidic acid pathway, and it is mainly associated with the liver and adipose tissue. All membrane-localized enzymes are coloured dark green in the image. First, dihydroxyacetone phosphate (or glycerone phosphate) from glycolysis is used by the cytosolic enzyme glycerol-3-phosphate dehydrogenase [NAD(+)] to synthesize sn-glycerol 3-phosphate. Second, the mitochondrial outer membrane enzyme glycerol-3-phosphate acyltransferase esterifies an acyl-group to the sn-1 position of sn-glycerol 3-phosphate to form 1-acyl-sn-glycerol 3-phosphate (lysophosphatidic acid or LPA). The next three steps are localized to the endoplasmic reticulum membrane. The enzyme 1-acyl-sn-glycerol-3-phosphate acyltransferase converts LPA into phosphatidic acid (1,2-diacyl-sn-glycerol 3-phosphate) by esterifying an acyl-group to the sn-2 position of the glycerol backbone. Next, magnesium-dependent phosphatidate phosphatase catalyzes the conversion of phosphatidic acid into diacylglycerol. Last, the enzyme diacylglycerol O-acyltransferase synthesizes triacylglycerol from diacylglycerol and a fatty acyl-CoA.

Proteins
Glycerol-3-phosphate acyltransferase 1, mitochondrial (GPAM, Q9HCL2); Glycerol-3-phosphate dehydrogenase [NAD(+)], cytoplasmic (GPD1, P21695); 1-acyl-sn-glycerol-3-phosphate acyltransferase alpha (AGPAT1, Q99943); Diacylglycerol O-acyltransferase 1 (DGAT1, O75907); Phosphatidate phosphatase LPIN1 (LPIN1, Q14693)

Metabolites
Coenzyme A; DG(24:1(15Z)/20:3(8Z,11Z,14Z)/0:0); Dihomo-gamma-Linolenoyl-CoA; Dihydroxyacetone phosphate; Glycerol 3-phosphate; Hydrogen Ion; LPA(24:1(15Z)/0:0); NAD; NADH; Nervonoyl-CoA; PA(24:1(15Z)/20:3(8Z,11Z,14Z)); Phosphate; TG(24:1(15Z)/20:3(8Z,11Z,14Z)/20:3(8Z,11Z,14Z)); Water

Steps
1. NADH + Dihydroxyacetone phosphate + Hydrogen Ion => NAD + Glycerol 3-phosphate; catalyst: Glycerol-3-phosphate dehydrogenase [NAD(+)], cytoplasmic (GPD1)
2. Nervonoyl-CoA + Glycerol 3-phosphate => Coenzyme A + LPA(24:1(15Z)/0:0); catalyst: Glycerol-3-phosphate acyltransferase 1, mitochondrial (GPAM)
3. Dihomo-gamma-Linolenoyl-CoA + LPA(24:1(15Z)/0:0) => Coenzyme A + PA(24:1(15Z)/20:3(8Z,11Z,14Z)); catalyst: 1-acyl-sn-glycerol-3-phosphate acyltransferase alpha (AGPAT1)
4. PA(24:1(15Z)/20:3(8Z,11Z,14Z)) + Water => DG(24:1(15Z)/20:3(8Z,11Z,14Z)/0:0) + Phosphate; catalyst: Phosphatidate phosphatase LPIN1 (LPIN1)
5. Dihomo-gamma-Linolenoyl-CoA + DG(24:1(15Z)/20:3(8Z,11Z,14Z)/0:0) => Coenzyme A + TG(24:1(15Z)/20:3(8Z,11Z,14Z)/20:3(8Z,11Z,14Z)); catalyst: Diacylglycerol O-acyltransferase 1 (DGAT1)

Linked pathways
Glycolysis via Dihydroxyacetone phosphate

References
PMID 18238778, PMID 21873652, PMID 16214399, PMID 8944226, PMID 24549054, PMID 7772607, PMID 14702039, PMID 17974005